Path2Models BMID000000142806: Lipopolysaccharide biosynthesis
Organism: Sinorhizobium meliloti 2011
10 reactions and 9 genes.
The model assigns no subsystems; reactions are grouped by the KEGG pathway of their KEGG reaction, so a group may be only a fragment of its pathway. Arrows are two-way because the pipeline did not curate directions.

reaction | equation | compartment | EC | gene rule | PMID
MNXR37169_i: R05146 | (KDO)2-(lauroyl)-lipid IVA + holo-[acyl-carrier protein] <-> a dodecanoyl-[acp] + (KDO)2-lipid IVA | intracellular | 2.3.1.- | SM2011_c04268 | -
MNXR3620_i: CMP-3-deoxy-D-manno-oct-2-ulosonate:(KDO)-lipid IVA 3-deoxy-D-manno-oct-2-ulosonate transferase | H(+) + CMP + (KDO)2-lipid IVA <-> (KDO)-lipid IVA + CMP-3-deoxy-D-manno-octulosonate | intracellular | 2.4.99.13 | SM2011_c00894 | -
MNXR3174_i: CTP:3-deoxy-D-manno-octulosonate cytidylyltransferase | H(+) + diphosphate(3-) + CMP-3-deoxy-D-manno-octulosonate <-> CTP(3-) + 3-deoxy-D-manno-octulosonate | intracellular | 2.7.7.38 | SM2011_c02898 | -
MNXR3619_i: CMP-3-deoxy-D-manno-oct-2-ulosonate:lipid IVA 3-deoxy-D-manno-oct-2-ulosonate transferase | H(+) + (KDO)-lipid IVA + CMP <-> lipid IVA(4-) + CMP-3-deoxy-D-manno-octulosonate | intracellular | 2.4.99.12 | SM2011_c00894 | -
MNXR5010_i: ATP:2,3,2',3'-tetrakis(3-hydroxytetradecanoyl)-D-glucosaminyl-beta-D-1,6-glucosaminyl-alpha-phosphate 4-O'-phosphotransferase | H(+) + lipid IVA(4-) + ADP <-> lipid A disaccharide + ATP | intracellular | 2.7.1.130 | SM2011_c00892 | -
MNXR55674_i: UDP-2,3-bis(3-hydroxytetradecanoyl)glucosamine:2,3-bis-(3-hydroxytetradecanoyl)-alpha-D-glucosaminyl-1-phosphate 2,3-bis(3-hydroxytetradecanoyl)-glucosaminyltransferase | H(+) + lipid A disaccharide + UDP <-> UDP-2,3-bis(3-hydroxytetradecanoyl)-D-glucosamine(2-) + lipid X(2-) | intracellular | 2.4.1.182 | SM2011_c02089 | -
MNXR36061_i: (3R)-3-hydroxymyristoyl-[acyl-carrier protein]:UDP-3-O-[(3R)-3-hydroxymyristoyl]-alpha-D-glucosamine N-acetyltransferase | UDP-2,3-bis(3-hydroxytetradecanoyl)-D-glucosamine(2-) + holo-[acyl-carrier protein] <-> (3R)-3-Hydroxytetradecanoyl-[acyl-carrier protein] + UDP-3-O-[(3R)-3-hydroxytetradecanoyl]-D-glucosamine(1-) | intracellular | 2.3.1.191 | SM2011_c02093 | -
MNXR36064_i: (R)-3-Hydroxytetradecanoly-[acyl-carrier-protein]:UDP-N-acetyl-glucosamine 3-O-(3-hydroxytetradecanoyl)transferase | UDP-3-O-[(3R)-3-hydroxytetradecanoyl]-N-acetyl-alpha-D-glucosamine + holo-[acyl-carrier protein] <-> (3R)-3-Hydroxytetradecanoyl-[acyl-carrier protein] + UDP-N-acetyl-alpha-D-glucosamine(2-) | intracellular | 2.3.1.129 | SM2011_c02091 | -
MNXR56025_i: UDP-3-O-[(3R)-3-hydroxymyristoyl]-N-acetylglucosamine amidohydrolase | H2O + UDP-3-O-[(3R)-3-hydroxytetradecanoyl]-N-acetyl-alpha-D-glucosamine <-> UDP-3-O-[(3R)-3-hydroxytetradecanoyl]-D-glucosamine(1-) + acetate | intracellular | 3.5.1.108 | SM2011_c01875 | -
MNXR3176_i: phosphoenolpyruvate:D-arabinose-5-phosphate C-(1-carboxyvinyl)transferase (phosphate-hydrolysing, 2-carboxy-2-oxoethyl-forming) | D-arabinose 5-phosphate + H2O + phosphoenolpyruvate <-> 8-phosphonato-3-deoxy-D-manno-oct-2-ulosonate(3-) + phosphate | intracellular | 2.5.1.55, 4.1.2.16 | SM2011_c01027 | -